Reduced_model_CF_WT_P2_Bio142 (LewisLabUCSD/iCHO3K): FATTY ACID METABOLISM (part 6 of 6)
Organism: an organism or community that the file does not name
1157 reactions and 116 genes.

985. 3-hydroxyacyl-CoA dehydrogenase (n-9,C22:1)
   NAD+ + 3(s)-hydroxy-13cis-docosenoyl-coa → H+ + NADH + 3-oxo-13cis-docosenoyl-coa  (peroxisome)
   Genes: Hsd17b4 or Ehhadh

986. acetyl-CoA C-acyltransferase (n-9,C22:1)
   CoA + 3-oxo-13cis-docosenoyl-coa → acetyl-coa + cis-13-eicosenoyl-coa  (peroxisome)
   Genes: LOC100754813 or LOC100753943

987. acyl-CoA oxidase (n-9,C20:1)
   o2 + cis-13-eicosenoyl-coa → hydrogen peroxide + trans,cis-2,11-eicosadienoyl-coa  (peroxisome)
   Genes: Acox1

988. 3-hydroxyacyl-CoA dehydratase (n-9,C20:1)
   h2o + trans,cis-2,11-eicosadienoyl-coa ⇌ 3(s)-hydroxy-11-cis-eicosenoyl-coa  (peroxisome)
   Genes: Hsd17b4 or Ehhadh

989. 3-hydroxyacyl-CoA dehydrogenase (n-9,C20:1)
   NAD+ + 3(s)-hydroxy-11-cis-eicosenoyl-coa → H+ + NADH + (11Z)-3-oxoicosa-11-enoyl-CoA  (peroxisome)
   Genes: Hsd17b4 or Ehhadh

990. acetyl-CoA C-acyltransferase (n-9,C20:1)
   CoA + (11Z)-3-oxoicosa-11-enoyl-CoA → acetyl-coa + 9-octadecenoyl coenzyme a  (peroxisome)
   Genes: LOC100754813 or LOC100753943

991. Acetyl Coenzyme A C-Acyltransferase
   CoA + 3-oxo-13cis-docosenoyl-coa → acetyl-coa + 11z-eicosenoyl coenzyme a  (peroxisome)
   Genes: LOC100754813

992. Acyl Coenzyme A Oxidase
   o2 + 11z-eicosenoyl coenzyme a → hydrogen peroxide + trans,cis-2,11-eicosadienoyl-coa  (peroxisome)
   Genes: Acox3 or Acox1

993. acyl-CoA oxidase (n-9,C24:1)
   o2 + nervonyl coenzyme a → hydrogen peroxide + trans,cis-2,15-tetracosadienoyl-coa  (peroxisome)
   Genes: Acox1

994. 3-hydroxyacyl-CoA dehydratase (n-9,C24:1)
   h2o + trans,cis-2,15-tetracosadienoyl-coa ⇌ (3R,15Z)-3-hydroxytetracosenoyl-CoA(4-)  (peroxisome)
   Genes: Hsd17b4 or Ehhadh

995. 3-hydroxyacyl-CoA dehydrogenase (n-9,C24:1)
   NAD+ + (3R,15Z)-3-hydroxytetracosenoyl-CoA(4-) → H+ + NADH + 3-oxo-docosa-7,10,13,16-all-cis-tetraenoyl-coa  (peroxisome)
   Genes: Hsd17b4 or Ehhadh

996. acetyl-CoA C-acyltransferase (n-9,C24:1)
   CoA + 3-oxo-docosa-7,10,13,16-all-cis-tetraenoyl-coa → acetyl-coa + Docosenoyl-CoA  (peroxisome)
   Genes: LOC100754813 or LOC100753943

997. Acyl Coenzyme A Oxidase
   o2 + 13z-eicosenoyl coenzyme a → hydrogen peroxide + trans,cis-2,13-eicosadienoyl coenzyme a  (peroxisome)
   Genes: Acox3 or Acox1

998. Enoyl Coenzyme A Hydratase
   h2o + trans,cis-2,13-eicosadienoyl coenzyme a → 3(s)-hydroxy-13-cis-eicosenoyl coenzyme a  (peroxisome)
   Genes: Ehhadh

999. 3-Hydroxyacyl Coenzyme A Dehydrogenase
   NAD+ + 3(s)-hydroxy-13-cis-eicosenoyl coenzyme a → H+ + NADH + (13Z)-3-oxoicosenoyl-CoA(4-)  (peroxisome)
   Genes: Hsd17b4 or Ehhadh

1000. Acetyl Coenzyme A C-Acyltransferase
   CoA + (13Z)-3-oxoicosenoyl-CoA(4-) → acetyl-coa + cis-vaccenoyl CoA  (peroxisome)
   Genes: LOC100754813

1001. Enoyl Coenzyme A Hydratase
   6 h2o + 6 CoA + 6 NAD+ + 5 FAD + 9e-tetradecenoyl coenzyme a → 7 acetyl-coa + 6 H+ + 6 NADH + 5 FADH2  (mitochondrion)
   Genes: Hsd17b10 or Acadvl or Acadl or Acadm or Echs1 or Hadhb or Acaa2 or Acad9

1002. Enoyl Coenzyme A Hydratase
   8 h2o + 8 CoA + 8 NAD+ + 7 FAD + 13z-octadecenoyl coenzyme a → 9 acetyl-coa + 8 H+ + 8 NADH + 7 FADH2  (mitochondrion)
   Genes: Hsd17b10 or Acadvl or Acadl or Acadm or Echs1 or Hadhb or Acaa2 or Acad9

1003. Enoyl Coenzyme A Hydratase
   8 h2o + 8 CoA + 8 NAD+ + 7 FAD + 9e-octadecenoic acid → 9 acetyl-coa + 8 H+ + 8 NADH + 7 FADH2  (mitochondrion)
   Genes: Hsd17b10 or Acadvl or Acadl or Acadm or Echs1 or Hadhb or Acaa2 or Acad9

1004. Enoyl Coenzyme A Hydratase
   8 h2o + 8 CoA + 8 NAD+ + 7 FAD + (7Z)-octadecenoyl-CoA → 9 acetyl-coa + 8 H+ + 8 NADH + 7 FADH2  (mitochondrion)
   Genes: Hsd17b10 or Acadvl or Acadl or Acadm or Echs1 or Hadhb or Acaa2 or Acad9

1005. Enoyl Coenzyme A Hydratase
   9 h2o + 9 CoA + 9 NAD+ + 8 FAD + 9z-eicosenoyl coenzyme a → 10 acetyl-coa + 9 H+ + 9 NADH + 8 FADH2  (mitochondrion)
   Genes: Hsd17b10 or Acadvl or Acadl or Acadm or Echs1 or Hadhb or Acaa2 or Acad9

1006. Enoyl Coenzyme A Hydratase
   9 h2o + 9 CoA + 9 NAD+ + 7 FAD + 8z,11z-eicosadienoyl coenzyme a → 10 acetyl-coa + 9 H+ + 9 NADH + 7 FADH2  (mitochondrion)
   Genes: Hsd17b10 or Acadvl or Acadl or Acadm or Echs1 or Hadhb or Acaa2 or Acad9

1007. Enoyl Coenzyme A Hydratase
   9 h2o + 9 CoA + 9 NAD+ + 6 FAD + 5z,8z,11z-eicosatrienoyl coenzyme a → 10 acetyl-coa + 9 H+ + 9 NADH + 6 FADH2  (mitochondrion)
   Genes: Hsd17b10 or Acadvl or Acadl or Acadm or Echs1 or Hadhb or Acaa2 or Acad9

1008. Enoyl Coenzyme A Hydratase
   10 h2o + 10 CoA + 10 NAD+ + 9 FAD + 11z-docosenoyl coenzyme a → 11 acetyl-coa + 10 H+ + 10 NADH + 9 FADH2  (mitochondrion)
   Genes: Hsd17b10 or Acadvl or Acadl or Acadm or Echs1 or Hadhb or Acaa2 or Acad9

1009. Enoyl Coenzyme A Hydratase
   10 h2o + 10 CoA + 10 NAD+ + 7 FAD + 10z,13z,16z-docosatrienoyl coenzyme a → 11 acetyl-coa + 10 H+ + 10 NADH + 7 FADH2  (mitochondrion)
   Genes: Hsd17b10 or Acadvl or Acadl or Acadm or Echs1 or Hadhb or Acaa2 or Acad9

1010. Enoyl Coenzyme A Hydratase
   9 h2o + 9 CoA + 9 NAD+ + 6 FAD + 11z,14z,17z-eicosatrienoyl coenzyme a → 10 acetyl-coa + 9 H+ + 9 NADH + 6 FADH2  (mitochondrion)
   Genes: Hsd17b10 or Acadvl or Acadl or Acadm or Echs1 or Hadhb or Acaa2 or Acad9

1011. Enoyl Coenzyme A Hydratase
   10 h2o + 10 CoA + 10 NAD+ + 7 FAD + 13z,16z,19z-docosatrienoyl coenzyme a → 11 acetyl-coa + 10 H+ + 10 NADH + 7 FADH2  (mitochondrion)
   Genes: Hsd17b10 or Acadvl or Acadl or Acadm or Echs1 or Hadhb or Acaa2 or Acad9

1012. Enoyl Coenzyme A Hydratase
   10 h2o + 10 CoA + 10 NAD+ + 6 FAD + 10z,13z,16z,19z-docosatetraenoyl coenzyme a → 11 acetyl-coa + 10 H+ + 10 NADH + 6 FADH2  (mitochondrion)
   Genes: Hsd17b10 or Acadvl or Acadl or Acadm or Echs1 or Hadhb or Acaa2 or Acad9

1013. transport into the mitochondria (carnitine)
   Tetracosanoyl-carnitine [cytosol] → Tetracosanoyl-carnitine [mitochondrion]
   Genes: Slc25a20

1014. transport into the mitochondria (carnitine)
   CoA + Tetracosanoyl-carnitine → l-carnitine + Lignoceroyl coenzyme A  (mitochondrion)
   Genes: Cpt2

1015. RE0579
   h2o + Lignoceroyl coenzyme A ⇌ CoA + H+ + lignocerate; tetracosanoic acid  (mitochondrion)
   Genes: LOC100772859 or Acot7

1016. transport into the mitochondria (carnitine)
   linoleyl carnitine [cytosol] → linoleyl carnitine [mitochondrion]
   Genes: Slc25a20

1017. transport into the mitochondria (carnitine)
   nervonyl carnitine; cis-15-tetracosenoyl carnitin 24:1 cis, [cytosol] → nervonyl carnitine; cis-15-tetracosenoyl carnitin 24:1 cis, [mitochondrion]
   Genes: Slc25a20

1018. carnitine transferase
   CoA + nervonyl carnitine; cis-15-tetracosenoyl carnitin 24:1 cis, → l-carnitine + nervonyl coa; (z)-tetracos-15-enoyl coa  (mitochondrion)
   Genes: Cpt2

1019. EC:6.2.1.3
   CoA + atp c10h12n5o13p3 + octadecenoate (n-c18:1) → amp c10h12n5o7p + diphosphate + 9-octadecenoyl-coa; cis-9-octadecenoyl-coa  (endoplasmic reticulum)
   Genes: LOC100773414 or Slc27a6 or Slc27a3 or Slc27a4 or Acsl1 or Slc27a2 or Acsl3

1020. fatty-acyl-CoA elongase (n-C20:1CoA)
   H+ + 9-octadecenoyl-coa; cis-9-octadecenoyl-coa + malonyl-coa → co2 + CoA + (11Z)-3-oxoicosa-11-enoyl-CoA  (endoplasmic reticulum)
   Genes: Elovl5 or LOC100763438

1021. Hydroxysteroid 17-Beta Dehydrogenase 2 (n-C20:1CoA)
   H+ + NADPH + (11Z)-3-oxoicosa-11-enoyl-CoA ⇌ NADP+ + 3(s)-hydroxy-11-cis-eicosenoyl-coa  (endoplasmic reticulum)

1022. Hydroxy-Acyl-CoA Dehydrogenase (n-C20:1CoA)
   3(s)-hydroxy-11-cis-eicosenoyl-coa ⇌ h2o + trans,cis-2,11-eicosadienoyl-coa  (endoplasmic reticulum)
   Genes: Ehhadh

1023. Trans-2,3-Enoyl-CoA Reductase (n-C20:1CoA)
   H+ + NADPH + trans,cis-2,11-eicosadienoyl-coa ⇌ NADP+ + cis-13-eicosenoyl-coa  (endoplasmic reticulum)
   Genes: Tecr or Tecrl

1024. fatty-acyl-CoA elongase (n-C22:1CoA)
   H+ + malonyl-coa + cis-13-eicosenoyl-coa → co2 + CoA + 3-oxo-13cis-docosenoyl-coa  (endoplasmic reticulum)
   Genes: Elovl1 or Elovl7 or Elovl5 or Elovl4 or Elovl3 or Elovl2 or LOC100763438

1025. transport into the mitochondria from cytosol (carnitine)
   propionyl-carnitine [cytosol] → propionyl-carnitine [mitochondrion]
   Genes: Slc25a20

1026. RE0578
   h2o + docosanoyl coenzyme a ⇌ CoA + H+ + behenate, docosanoate  (mitochondrion)
   Genes: LOC100772859 or Acot7

1027. Alpha-Methylacyl Coenzyme A Racemase
   25(s)-trihydroxycoprostanoyl coenzyme a ⇌ (25r)-3alpha,7alpha,12alpha-trihydroxy-5beta-cholestan-26-oyl coenzyme a  (mitochondrion)
   Genes: LOC100758278

1028. Alpha-Methylacyl Coenzyme A Racemase
   25(s)-trihydroxycoprostanoyl coenzyme a ⇌ 3alpha,7alpha,12alpha-trihydroxy-5beta-cholestanoyl-coa  (peroxisome)
   Genes: LOC100758278

1029. Enoyl Coenzyme A Hydratase
   h2o + trans-2-cis-8-tetradecadienoyl coenzyme a ⇌ (3s)-3-hydroxy-cis-8-tetradecenoyl coenzyme a  (mitochondrion)
   Genes: Echs1 or Hadha or Ehhadh

1030. 3-Hydroxyacyl Coenzyme A Dehydrogenase
   NAD+ + (3s)-3-hydroxy-cis-8-tetradecenoyl coenzyme a ⇌ H+ + NADH + 3-oxo-cis-8-tetradecenoyl coenzyme a  (mitochondrion)
   Genes: Hadha or Ehhadh or Hadh or Hsd17b10 or Hadhb

1031. Long-Chain-Fatty-Acid- Coenzyme A Ligase
   CoA + atp c10h12n5o13p3 + alpha-linolenic acid, c18:3, n-3 ⇌ amp c10h12n5o7p + diphosphate + (9Z,12Z,15Z-Octadecatrienoyl) coenzyme A  (endoplasmic reticulum)
   Genes: Slc27a2 or Acsl3

1032. Acyl Coenzyme A Oxidase
   o2 + tetracosahexaenoyl coenzyme a → hydrogen peroxide + trans-2-all-cis-6,9,12,15,18,21-tetracosaheptaenoyl coenzyme a  (peroxisome)
   Genes: Acox3 or Acox1

1033. Acyl Coenzyme A Oxidase
   o2 + tetracosapentaenoyl coenzyme a, n-6 → hydrogen peroxide + trans-2-all-cis-6,9,12,15,18-tetracosahexaenoyl coenzyme a  (peroxisome)
   Genes: Acox3 or Acox1

1034. Acyl Coenzyme A Oxidase
   o2 + 25(s)-trihydroxycoprostanoyl coenzyme a → hydrogen peroxide + 3alpha,7alpha,12alpha-trihydroxy-5beta-cholest-24-enoyl coenzyme a  (mitochondrion)
   Genes: Acox1

1035. Acyl Coenzyme A Oxidase
   o2 + 25(s)-trihydroxycoprostanoyl coenzyme a → hydrogen peroxide + 3alpha,7alpha,12alpha-trihydroxy-5beta-cholest-24-enoyl-coa  (peroxisome)
   Genes: Acox3 or Acox1

1036. Palmitate:CoA ligase (AMP-forming) Fatty acid metabolism EC:6.2.1.3
   CoA + atp c10h12n5o13p3 + hexadecanoate (n-c16:0) → amp c10h12n5o7p + diphosphate + palmitoyl-coa (n-c16:0coa)  (endoplasmic reticulum)
   Genes: Acsl4 or Acsl3 or Acsbg2 or Slc27a2 or Acsl1 or Acsl6 or Acsl5

1037. fatty-acyl-CoA elongase (n-C18:0CoA), EC 2.3.1.199
   H+ + palmitoyl-coa (n-c16:0coa) + malonyl-coa → co2 + CoA + 3-oxooctadecanoyl-coa(4-)  (endoplasmic reticulum)
   Genes: Elovl1 or Elovl7 or Elovl3 or Elovl4

1038. Hydroxysteroid 17-Beta Dehydrogenase 2 (n-C18:0CoA), EC 1.1.1.211, 1.1.1.330
   H+ + NADPH + 3-oxooctadecanoyl-coa(4-) ⇌ NADP+ + 3-hydroxyoctadecanoyl-coa(4-)  (endoplasmic reticulum)
   Genes: Hsd17b2 or Hsd17b12

1039. Hydroxy-Acyl-CoA Dehydrogenase (n-C18:0CoA)
   3-hydroxyoctadecanoyl-coa(4-) ⇌ h2o + trans-octadec-2-enoyl-coa  (endoplasmic reticulum)
   Genes: Hacd2 or Hacd1

1040. Octanoyl-CoA:L-carnitine O-octanoyltransferase EC:2.3.1.137
   CoA + octanoyl carnitine → l-carnitine + octanoyl-coa (n-c8:0coa)  (mitochondrion)
   Genes: Crat or Cpt2

1041. 3-hydroxyacyl-CoA dehydrogenase (n-C10:0)
   NAD+ + (s)-3-hydroxydecanoyl-coa → H+ + NADH + 3-oxodecanoyl-coa  (mitochondrion)
   Genes: Hadha or Ehhadh or Hadh or Hsd17b10 or Hadhb

1042. acetyl-CoA C-acyltransferase (n-C10:0)
   CoA + 3-oxodecanoyl-coa → acetyl-coa + octanoyl-coa (n-c8:0coa)  (mitochondrion)
   Genes: Acaa2 or Hadhb or Scp2

1043. EC:6.2.1.3
   CoA + atp c10h12n5o13p3 + hexadecenoate (n-c16:1) → amp c10h12n5o7p + diphosphate + trans-hexadec-2-enoyl-coa  (endoplasmic reticulum)
   Genes: Acsl4 or Acsl3 or Acsbg2 or Slc27a2 or Acsl1 or Acsl6 or Acsl5

1044. Long-Chain-Fatty-Acid---Coa Ligase
   8 H+ + CoA + stearidonic acid c18:4, n-3 + atp c10h12n5o13p3 → amp c10h12n5o7p + diphosphate + stearoyl-coa (n-c18:0coa)  (endoplasmic reticulum)
   Genes: Slc27a1 or Slc27a4 or Acsl4 or Acsl3 or Acsbg2 or Slc27a2 or Acsl1 or Acsl6 or Acsl5 or Acsbg1 or Slc27a3

1045. EC:6.2.1.3
   CoA + atp c10h12n5o13p3 + octadecenoate (n-c18:1) → amp c10h12n5o7p + diphosphate + octadecenoyl-coa (n-c18:1coa)  (endoplasmic reticulum)
   Genes: Acsl4 or Acsl3 or Acsbg2 or Slc27a2 or Acsl1 or Acsl6 or Acsl5

1046. RE3224
   H+ + octadecenoyl-coa (n-c18:1coa) + malonyl-coa → co2 + CoA + (11Z)-3-oxoicosa-11-enoyl-CoA  (endoplasmic reticulum)
   Genes: LOC100763438 or Elovl5

1047. RE3244
   H+ + NADPH + (2E,9Z)-octadecadienoyl-CoA(4-) ⇌ NADP+ + octadecenoyl-coa (n-c18:1coa)  (endoplasmic reticulum)
   Genes: Tecr

1048. EC:6.2.1.3
   CoA + atp c10h12n5o13p3 + Linoleic Acid → amp c10h12n5o7p + diphosphate + linoleic coenzyme a  (endoplasmic reticulum)
   Genes: Acsl4 or Acsl3 or Acsbg2 or Slc27a2 or Acsl1 or Acsl6 or Acsl5

1049. EC:6.2.1.3
   CoA + atp c10h12n5o13p3 + alpha-linolenic acid, c18:3, n-3 → amp c10h12n5o7p + diphosphate + gamma-linolenoyl-coa  (endoplasmic reticulum)
   Genes: Acsl4 or Acsl3 or Acsbg2 or Slc27a2 or Acsl1 or Acsl6 or Acsl5

1050. fatty-acyl-CoA elongase (n-C20:31CoA)
   H+ + gamma-linolenoyl-coa + malonyl-coa → co2 + CoA + 3-oxo-dihomo-gama-linolenoyl-coa  (endoplasmic reticulum)
   Genes: Elovl7 or Elovl5

1051. Hydroxysteroid 17-Beta Dehydrogenase 2 (n-C20:31CoA)
   H+ + NADPH + 3-oxo-dihomo-gama-linolenoyl-coa ⇌ NADP+ + 3(s)-hydroxy-dihomo-gama-linolenoyl coenzyme a  (endoplasmic reticulum)
   Genes: Hsd17b12

1052. Hydroxy-Acyl-CoA Dehydrogenase (n-C20:31CoA)
   3(s)-hydroxy-dihomo-gama-linolenoyl coenzyme a ⇌ h2o + (2E,8Z,11Z,14Z)-icosatetraenoyl-CoA(4-)  (endoplasmic reticulum)
   Genes: Hacd3 or Hacd2 or Hacd1 or Hacd4

1053. EC:6.2.1.3
   CoA + atp c10h12n5o13p3 + gamma-linolenic acid → amp c10h12n5o7p + diphosphate + gamma-linolenoyl-coa  (endoplasmic reticulum)
   Genes: Acsl4 or Acsl3 or Acsbg2 or Slc27a2 or Acsl1 or Acsl6 or Acsl5

1054. EC:6.2.1.3, EC 6.2.1.15
   CoA + atp c10h12n5o13p3 + arachidonic acid → amp c10h12n5o7p + diphosphate + c20:4-coa  (endoplasmic reticulum)
   Genes: Acsl4 or Acsl3 or Acsbg2 or Slc27a2 or Acsl1 or Acsl6 or Acsl5

1055. EC:6.2.1.3
   CoA + atp c10h12n5o13p3 + hexadecenoate (n-c16:1) → amp c10h12n5o7p + diphosphate + hexadec-2-enoyl-CoA  (endoplasmic reticulum)
   Genes: Acsl4 or Acsl3 or Acsbg2 or Slc27a2 or Acsl1 or Acsl6 or Acsl5

1056. fatty-acyl-CoA elongase (n-C18:1CoA)
   H+ + hexadec-2-enoyl-CoA + malonyl-coa → co2 + CoA + 3-oxo-(9Z)-octadecenoyl-CoA  (endoplasmic reticulum)
   Genes: LOC100763438 or Elovl5

1057. Hydroxysteroid 17-Beta Dehydrogenase 2 (n-C18:1CoA)
   H+ + NADPH + 3-oxo-(9Z)-octadecenoyl-CoA ⇌ NADP+ + (S)-3-hyroxy-(9Z)-octadecenoyl-CoA  (endoplasmic reticulum)

1058. Hydroxy-Acyl-CoA Dehydrogenase (n-C18:1CoA)
   (S)-3-hyroxy-(9Z)-octadecenoyl-CoA ⇌ h2o + (2E,9Z)-octadecadienoyl-CoA(4-)  (endoplasmic reticulum)
   Genes: Ehhadh

1059. Malonoyl-CoA:L-carnitine O-malonoyltransferase
   H+ + l-carnitine + malonyl-coa ⇌ CoA + Malonylcarnitine  (endoplasmic reticulum)
   Genes: Cpt1a or Cpt2

1060. Malonoyl-CoA:L-carnitine O-malonoyltransferase
   CoA + Malonylcarnitine → H+ + l-carnitine + malonyl coa c24h33n7o19p3s  (mitochondrion)
   Genes: Crat or Cpt2

1061. Malonyl-CoA Decarboxylase, mitochondrial, EC 4.1.1.9
   H+ + malonyl coa c24h33n7o19p3s → acetyl-coa + co2  (mitochondrion)
   Genes: Mlycd

1062. acyl-CoA oxidase (n-6,C18:2)
   o2 + linoleic coenzyme a → hydrogen peroxide + trans,cis,cis-2,9,12-octadecatrienoyl coenzyme a  (peroxisome)
   Genes: Acox1

1063. RE1516X
   FAD + linoleic coenzyme a ⇌ FADH2 + trans,cis,cis-2,9,12-octadecatrienoyl coenzyme a  (peroxisome)
   Genes: Acox1 or Acox3

1064. acyl-CoA oxidase (n-6,C18:3)
   o2 + gamma-linolenoyl-coa → hydrogen peroxide + (2Z,6Z,9Z,12Z)-octadecatetraenoyl-CoA  (peroxisome)
   Genes: Acox1

1065. acyl-CoA oxidase (n-6,C20:3)
   o2 + dihomo-gamma-linolenyl coenzyme a → hydrogen peroxide + (2E,8Z,11Z,14Z)-icosatetraenoyl-CoA(4-)  (peroxisome)
   Genes: Acox1

1066. 3-hydroxyacyl-CoA dehydratase (n-6,C20:3)
   h2o + (2E,8Z,11Z,14Z)-icosatetraenoyl-CoA(4-) ⇌ 3(s)-hydroxy-dihomo-gama-linolenoyl coenzyme a  (peroxisome)
   Genes: Ehhadh

1067. 3-hydroxyacyl-CoA dehydrogenase (n-6,C20:3)
   NAD+ + 3(s)-hydroxy-dihomo-gama-linolenoyl coenzyme a → H+ + NADH + 3-oxo-dihomo-gama-linolenoyl-coa  (peroxisome)
   Genes: Hsd17b4 or Ehhadh

1068. acetyl-CoA C-acyltransferase (n-6,C20:3)
   CoA + 3-oxo-dihomo-gama-linolenoyl-coa → acetyl-coa + gamma-linolenoyl-coa  (peroxisome)
   Genes: LOC100754813 or LOC100753943 or Scp2

1069. peroxisomal acyl-CoA thioesterase (C18:31)
   h2o + gamma-linolenoyl-coa → H+ + CoA + gamma-linolenate  (peroxisome)
   Genes: Them5 or LOC100773433

1070. fatty-acid--CoA ligase (n-C18:31)
   CoA + atp c10h12n5o13p3 + gamma-linolenate → diphosphate + amp c10h12n5o7p + gamma-linolenoyl-coa  (peroxisome)
   Genes: Acsl1 or Acsl3 or Acsl4 or Acsl5 or Acsl6 or Acsbg1 or Acsbg2 or LOC100773414

1071. Acyl Coenzyme A Oxidase
   o2 + gamma-linolenoyl-coa → hydrogen peroxide + 2e,6z,9z,12z-octadecatetraenoyl coenzyme a  (peroxisome)
   Genes: Acox3 or Acox1

1072. acyl-CoA thioesterase (C10:0)
   h2o + decanoyl-coa (n-c10:0coa) → H+ + CoA + decanoate (n-c10:0)  (cytosol)
   Genes: Acot7 or Acot13 or Them4

1073. fatty-acid--CoA ligase (n-C10:0)
   atp c10h12n5o13p3 + CoA + decanoate (n-c10:0) → amp c10h12n5o7p + diphosphate + decanoyl-coa (n-c10:0coa)  (cytosol)
   Genes: Acsl1 or Acsl3

1074. mitochondrial acyl-CoA thioesterase (C18:13)
   h2o + linoleic coenzyme a → CoA + H+ + Linoleic Acid  (mitochondrion)
   Genes: Acot7 or Acot11 or Acot13 or Them4 or Them5

1075. Long-Chain-Fatty-Acid- Coenzyme A Ligase
   CoA + atp c10h12n5o13p3 + Linoleic Acid ⇌ amp c10h12n5o7p + diphosphate + linoleic coenzyme a  (mitochondrion)
   Genes: Acsl4 or Acsl3 or Acsl1 or Acsl5 or Acsl6

1076. peroxisomal acyl-CoA thioesterase (C18:13)
   h2o + linoleic coenzyme a → H+ + CoA + Linoleic Acid  (peroxisome)
   Genes: Them5 or LOC100773433

1077. fatty-acid--CoA ligase (n-C18:21)
   CoA + atp c10h12n5o13p3 + Linoleic Acid → diphosphate + amp c10h12n5o7p + linoleic coenzyme a  (peroxisome)
   Genes: Acsl1 or Acsl3 or Acsl4 or Acsl5 or Acsl6 or Acsbg1 or Acsbg2 or LOC100773414

1078. peroxisomal acyl-CoA thioesterase (C18:32)
   h2o + (9Z,12Z,15Z-Octadecatrienoyl) coenzyme A → H+ + CoA + alpha-linolenate  (peroxisome)
   Genes: Them5 or LOC100773433

1079. fatty-acid--CoA ligase (n-C18:32)
   CoA + atp c10h12n5o13p3 + alpha-linolenate → diphosphate + amp c10h12n5o7p + (9Z,12Z,15Z-Octadecatrienoyl) coenzyme A  (peroxisome)
   Genes: Acsl1 or Acsl3 or Acsl4 or Acsl5 or Acsl6 or Acsbg1 or Acsbg2 or LOC100773414

1080. peroxisomal acyl-CoA thioesterase (C20:31)
   h2o + dihomo-gamma-linolenyl coenzyme a → H+ + CoA + dihomo-gamma-linolenic acid (n-6)  (peroxisome)
   Genes: Them5 or LOC100773433

1081. fatty-acid--CoA ligase (n-C20:3)
   CoA + atp c10h12n5o13p3 + dihomo-gamma-linolenic acid (n-6) → diphosphate + amp c10h12n5o7p + dihomo-gamma-linolenyl coenzyme a  (peroxisome)
   Genes: Acsl1 or Acsl3 or Acsl4 or Acsl5 or Acsl6 or Acsbg2 or LOC100773414

1082. acyl-CoA thioesterase (C8:0)
   h2o + octenoyl coenzyme a → H+ + CoA + octanoate (n-c8:0)  (cytosol)
   Genes: Acot7 or Acot13

1083. fatty-acid--CoA ligase (octanoate)
   atp c10h12n5o13p3 + CoA + octanoate (n-c8:0) → amp c10h12n5o7p + diphosphate + octenoyl coenzyme a  (cytosol)
   Genes: LOC100767739 or LOC100767354 or Acsm3 or Acsf2

1084. electron transfer flavoprotein
   FADH2 + electron transfer flavoprotein oxidized → FAD + electron transfer flavoprotein reduced  (mitochondrion)
   Genes: Etfa and Etfb

1085. Electron transfer flavoprotein-ubiquinone oxidoreductase
   ubiquinone-10 + electron transfer flavoprotein reduced → ubiquinol-10 + electron transfer flavoprotein oxidized  (mitochondrion)
   Genes: Etfdh

1086. fatty-acid--CoA ligase (n-C12:0)
   atp c10h12n5o13p3 + CoA + dodecanoate (n-c12:0) → amp c10h12n5o7p + diphosphate + dodecanoyl-coa (n-c12:0coa)  (cytosol)
   Genes: Acsl1 or Acsl3

1087. acyl-CoA thioesterase (C12:0)
   h2o + dodecanoyl-coa (n-c12:0coa) → H+ + CoA + dodecanoate (n-c12:0)  (cytosol)
   Genes: Acot7 or Acot11 or Acot13 or LOC100773433

1088. C180 fatty acid activation
   atp c10h12n5o13p3 + CoA + octadecanoate (n-c18:0) → amp c10h12n5o7p + diphosphate + stearoyl-coa (n-c18:0coa)  (cytosol)
   Genes: Acsl1 or Acsl3 or Acsbg1 or Acsl4 or Acsl6 or LOC100772169 or Acsbg2 or Acsl5 or LOC100773414 or Slc27a3

1089. Stearoyl Coenzyme A 9-Desaturase
   H+ + o2 + NADPH + stearoyl-coa (n-c18:0coa) → 2 h2o + NADP+ + (7Z)-octadecenoyl-CoA  (cytosol)
   Genes: LOC100750890 or Scd5

1090. Palmitoyl Coenzyme A Hydrolase
   h2o + (7Z)-octadecenoyl-CoA → H+ + CoA + 7z-octadecenoic acid  (cytosol)
   Genes: LOC100753222 or LOC100753824 or Acot7 or Baat or LOC100756541 or Them5 or Them4 or LOC100772859 or LOC100773433 or LOC118238884

1091. Long-Chain-Fatty-Acid Coenzyme A Ligase
   atp c10h12n5o13p3 + CoA + 7z-octadecenoic acid ⇌ amp c10h12n5o7p + diphosphate + 13z-octadecenoyl coenzyme a  (cytosol)
   Genes: Acsl4 or Acsbg1 or Acsl3 or Acsbg2 or Slc27a2 or Acsl1 or Acsl6 or Acsl5

1092. Long-Chain-Fatty-Acid Coenzyme A Ligase
   atp c10h12n5o13p3 + CoA + 13z-octadecenoic acid ⇌ amp c10h12n5o7p + diphosphate + 13z-octadecenoyl coenzyme a  (cytosol)
   Genes: Acsl4 or Acsbg1 or Acsl3 or Acsbg2 or Slc27a2 or Acsl1 or Acsl6 or Acsl5

1093. Palmitoyl Coenzyme A Hydrolase
   h2o + 13z-octadecenoyl coenzyme a → H+ + CoA + 13z-octadecenoic acid  (cytosol)
   Genes: LOC100753222 or LOC100753824 or Acot7 or Baat or LOC100756541 or Them5 or Them4 or LOC100772859 or LOC100773433 or LOC118238884

1094. acyl-CoA thioesterase (C18:0)
   h2o + stearoyl-coa (n-c18:0coa) → H+ + CoA + octadecanoate (n-c18:0)  (cytosol)
   Genes: Acot7 or Acot11 or Acot13 or LOC100773433

1095. fatty-acid--CoA ligase, EC 6.2.1.3
   atp c10h12n5o13p3 + CoA + Linoleic Acid → amp c10h12n5o7p + diphosphate + linoleic coenzyme a  (cytosol)
   Genes: Acsl1 or Acsl3 or Acsbg1 or Acsl4 or Acsl6 or LOC100772169 or Acsbg2 or Acsl5 or LOC100773414 or Slc27a3

1096. acyl-CoA thioesterase (C18:13)
   h2o + linoleic coenzyme a → H+ + CoA + Linoleic Acid  (cytosol)
   Genes: Acot7 or Acot11 or Acot13 or LOC100773433

1097. fatty-acid--CoA ligase
   atp c10h12n5o13p3 + CoA + gamma-linolenic acid → amp c10h12n5o7p + diphosphate + gamma-linolenoyl-coa  (cytosol)
   Genes: Acsl1 or Acsl3 or Acsbg1 or Acsl4 or Acsl6 or LOC100772169 or Acsbg2 or Acsl5 or LOC100773414 or Slc27a3

1098. acyl-CoA thioesterase (C18:31)
   h2o + gamma-linolenoyl-coa → H+ + CoA + gamma-linolenic acid  (cytosol)
   Genes: Acot7 or Acot11 or Acot13 or LOC100773433

1099. fatty-acid--CoA ligase, EC 6.2.1.3
   atp c10h12n5o13p3 + CoA + alpha-linolenic acid, c18:3, n-3 → amp c10h12n5o7p + diphosphate + (9Z,12Z,15Z-Octadecatrienoyl) coenzyme A  (cytosol)
   Genes: Acsl1 or Acsl3 or Acsbg1 or Acsl4 or Acsl6 or LOC100772169 or Acsbg2 or Acsl5 or LOC100773414 or Slc27a3

1100. GapFill-R07933
   2 H+ [cytosol] + o2 [cytosol] + ferrocytochrome c [mitochondrion] + (9Z,12Z,15Z-Octadecatrienoyl) coenzyme A [cytosol] ⇌ 2 h2o [cytosol] + ferricytochrome c [mitochondrion] + stearidonyl coenzyme a [cytosol]
   Genes: Fads2

1101. fatty-acid--CoA ligase
   atp c10h12n5o13p3 + CoA + stearidonic acid c18:4, n-3 ⇌ amp c10h12n5o7p + diphosphate + stearidonyl coenzyme a  (cytosol)
   Genes: Acsl1 or Acsl3 or Acsbg1 or Acsl4 or Acsl6 or LOC100772169 or Acsbg2 or Acsl5 or LOC100773414 or Slc27a3

1102. acyl-CoA thioesterase (C18:4)
   h2o + stearidonyl coenzyme a → H+ + CoA + stearidonic acid c18:4, n-3  (cytosol)
   Genes: Acot7 or Acot11 or Acot13 or LOC100773433

1103. Long-Chain-Fatty-Acid---Coa Ligase
   atp c10h12n5o13p3 + 8 H+ + CoA + stearidonic acid c18:4, n-3 → amp c10h12n5o7p + diphosphate + stearoyl-coa (n-c18:0coa)  (cytosol)
   Genes: Slc27a1 or Slc27a4 or Acsl4 or Acsl3 or Acsbg2 or Slc27a2 or Acsl1 or Acsl6 or Acsl5 or Acsbg1 or Slc27a3

1104. acyl-CoA thioesterase (C18:32)
   h2o + (9Z,12Z,15Z-Octadecatrienoyl) coenzyme A → H+ + CoA + alpha-linolenic acid, c18:3, n-3  (cytosol)
   Genes: Acot7 or Acot11 or Acot13 or LOC100773433

1105. HMR 2472
   H+ + o2 + NADPH + (9Z,12Z,15Z-Octadecatrienoyl) coenzyme A → 2 h2o + NADP+ + stearidonyl coenzyme a  (cytosol)
   Genes: Fads2 or Fads1 or Fads3

1106. fatty-acid--CoA ligase
   atp c10h12n5o13p3 + CoA + dihomo-gamma-linolenic acid (n-6) → amp c10h12n5o7p + diphosphate + dihomo-gamma-linolenyl coenzyme a  (cytosol)
   Genes: Acsl1 or Acsl3 or Acsl4 or Acsl5 or Acsl6 or Acsbg2 or LOC100773414

1107. acyl-CoA thioesterase (C20:31)
   h2o + dihomo-gamma-linolenyl coenzyme a → H+ + CoA + dihomo-gamma-linolenic acid (n-6)  (cytosol)
   Genes: Acot7 or Acot11 or Acot13 or LOC100773433

1108. HMR 2380
   H+ + o2 + NADPH + dihomo-gamma-linolenyl coenzyme a → 2 h2o + NADP+ + c20:4-coa  (cytosol)
   Genes: Fads2 or Fads1 or Fads3

1109. acyl-CoA thioesterase (C20:4)
   h2o + c20:4-coa → H+ + CoA + arachidonic acid  (cytosol)
   Genes: Acot7 or Acot11 or Acot13 or LOC100773433

1110. fatty-acid--CoA ligase, EC 6.2.1.15
   atp c10h12n5o13p3 + CoA + arachidonic acid → amp c10h12n5o7p + diphosphate + c20:4-coa  (cytosol)
   Genes: Acsl1 or Acsl5 or Acsl6

1111. fatty-acid--CoA ligase
   atp c10h12n5o13p3 + CoA + eicosatetranoic acid → amp c10h12n5o7p + diphosphate + eicosatetranoyl coenzyme a  (cytosol)
   Genes: Acsl1 or Acsl3 or Acsl4 or Acsl5 or Acsl6 or Acsbg1 or Slc27a6

1112. Palmitoyl Coenzyme A Hydrolase
   h2o + eicosatetranoyl coenzyme a → H+ + CoA + eicosatetranoic acid  (cytosol)
   Genes: LOC100753222 or LOC100753824 or Acot7 or Baat or LOC100756541 or Them5 or Them4 or LOC100772859 or LOC100773433 or LOC118238884

1113. HMR 2484
   H+ + o2 + NADPH + eicosatetranoyl coenzyme a → 2 h2o + NADP+ + timnodonyl coenzyme a  (cytosol)
   Genes: Fads2 or Fads1 or Fads3

1114. Palmitoyl Coenzyme A Hydrolase
   h2o + timnodonyl coenzyme a → H+ + CoA + 5,8,11,14,17-eicosapentenoic acid  (cytosol)
   Genes: LOC100753222 or LOC100753824 or Acot7 or Baat or LOC100756541 or Them5 or Them4 or LOC100772859 or LOC100773433 or LOC118238884

1115. fatty-acid--CoA ligase
   atp c10h12n5o13p3 + CoA + 5,8,11,14,17-eicosapentenoic acid → amp c10h12n5o7p + diphosphate + timnodonyl coenzyme a  (cytosol)
   Genes: Acsl1 or Acsl3 or Acsl4 or Acsl5 or Acsl6 or Acsbg1 or Slc27a6

1116. fatty-acid--CoA ligase
   atp c10h12n5o13p3 + CoA + docosa-4,7,10,13,16-pentaenoic acid (n-6) → amp c10h12n5o7p + diphosphate + docosa-4,7,10,13,16-pentaenoyl coenzyme a  (cytosol)
   Genes: Acsl1 or Acsl3 or Slc27a2 or Slc27a2 or Acsl4 or Acsl6 or LOC100772169 or Acsbg2 or Acsl5 or LOC100773414

1117. Palmitoyl Coenzyme A Hydrolase
   h2o + docosa-4,7,10,13,16-pentaenoyl coenzyme a → H+ + CoA + docosa-4,7,10,13,16-pentaenoic acid (n-6)  (cytosol)
   Genes: LOC100753222 or LOC100753824 or Acot7 or Baat or LOC100756541 or Them5 or Them4 or LOC100772859 or LOC100773433 or LOC118238884

1118. fatty-acid--CoA ligase
   atp c10h12n5o13p3 + CoA + clupanodonic acid → amp c10h12n5o7p + diphosphate + clupanodonyl coa  (cytosol)
   Genes: Acsl1 or Acsl3 or Slc27a2 or Slc27a2 or Acsl4 or Acsl6 or LOC100772169 or Acsbg2 or Acsl5 or LOC100773414

1119. Palmitoyl Coenzyme A Hydrolase
   h2o + clupanodonyl coa → H+ + CoA + clupanodonic acid  (cytosol)
   Genes: LOC100753222 or LOC100753824 or Acot7 or Baat or LOC100756541 or Them5 or Them4 or LOC100772859 or LOC100773433 or LOC118238884

1120. fatty-acid--CoA ligase
   atp c10h12n5o13p3 + CoA + cervonic acid, c22:6 n-3 → amp c10h12n5o7p + diphosphate + cervonyl coenzyme a  (cytosol)
   Genes: Acsl3 or Acsl1

1121. acyl-coenzyme A thioesterase (n-C22:6CoA)
   h2o + cervonyl coenzyme a → H+ + CoA + cervonic acid, c22:6 n-3  (cytosol)
   Genes: Acot7 or Acot11 or Acot13 or LOC100773433

1122. fatty-acid--CoA ligase
   atp c10h12n5o13p3 + CoA + lignoceric acid → amp c10h12n5o7p + diphosphate + Lignoceroyl coenzyme A  (cytosol)
   Genes: Acsf3 or Slc27a1 or Acsbg2 or LOC100773414 or Slc27a2 or Slc27a3 or Slc27a4 or Slc27a5 or Slc27a6

1123. acyl-CoA thioesterase (C24:0)
   h2o + Lignoceroyl coenzyme A → H+ + CoA + lignoceric acid  (cytosol)
   Genes: Acot7 or Acot11 or Acot13 or LOC100773433 or Acot6

1124. fatty-acid--CoA ligase
   atp c10h12n5o13p3 + CoA + nervonic acid → amp c10h12n5o7p + diphosphate + nervonyl coenzyme a  (cytosol)
   Genes: Slc27a1 or Slc27a2 or Slc27a3 or Slc27a4 or Slc27a5 or Slc27a6

1125. acyl-coenzyme A thioesterase (n-C24:1CoA)
   h2o + nervonyl coenzyme a → H+ + CoA + nervonic acid  (cytosol)
   Genes: Acot7 or Acot11 or Acot13 or LOC100773433

1126. fatty-acid--CoA ligase
   atp c10h12n5o13p3 + CoA + tetracosatetraenoic acid n-6 → amp c10h12n5o7p + diphosphate + tetracosatetraenoyl coenzyme a  (cytosol)
   Genes: Slc27a1 or Slc27a2 or Slc27a3 or Slc27a4 or Slc27a5 or Slc27a6

1127. Palmitoyl Coenzyme A Hydrolase
   h2o + tetracosatetraenoyl coenzyme a → H+ + CoA + tetracosatetraenoic acid n-6  (cytosol)
   Genes: LOC100753222 or LOC100753824 or Acot7 or Baat or LOC100756541 or Them5 or Them4 or LOC100772859 or LOC100773433 or LOC118238884

1128. fatty-acid--CoA ligase
   atp c10h12n5o13p3 + CoA + tetracosapentaenoic acid, n-6 → amp c10h12n5o7p + diphosphate + tetracosapentaenoyl coenzyme a, n-6  (cytosol)
   Genes: Slc27a1 or Slc27a2 or Slc27a3 or Slc27a4 or Slc27a5 or Slc27a6

1129. Palmitoyl Coenzyme A Hydrolase
   h2o + tetracosapentaenoyl coenzyme a, n-6 → H+ + CoA + tetracosapentaenoic acid, n-6  (cytosol)
   Genes: LOC100753222 or LOC100753824 or Acot7 or Baat or LOC100756541 or Them5 or Them4 or LOC100772859 or LOC100773433 or LOC118238884

1130. fatty-acid--CoA ligase
   atp c10h12n5o13p3 + CoA + tetracosapentaenoic acid, n-3 → amp c10h12n5o7p + diphosphate + tetracosapentaenoyl coenzyme a, n-3  (cytosol)
   Genes: Slc27a1 or Slc27a2 or Slc27a3 or Slc27a4 or Slc27a5 or Slc27a6

1131. Palmitoyl Coenzyme A Hydrolase
   h2o + tetracosapentaenoyl coenzyme a, n-3 → H+ + CoA + tetracosapentaenoic acid, n-3  (cytosol)
   Genes: LOC100753222 or LOC100753824 or Acot7 or Baat or LOC100756541 or Them5 or Them4 or LOC100772859 or LOC100773433 or LOC118238884

1132. fatty-acid--CoA ligase
   atp c10h12n5o13p3 + CoA + tetracosahexaenoic acid, n-3 → amp c10h12n5o7p + diphosphate + tetracosahexaenoyl coenzyme a  (cytosol)
   Genes: Slc27a1 or Slc27a2 or Slc27a3 or Slc27a4 or Slc27a5 or Slc27a6

1133. Palmitoyl Coenzyme A Hydrolase
   h2o + tetracosahexaenoyl coenzyme a → H+ + CoA + tetracosahexaenoic acid, n-3  (cytosol)
   Genes: LOC100753222 or LOC100753824 or Acot7 or Baat or LOC100756541 or Them5 or Them4 or LOC100772859 or LOC100773433 or LOC118238884

1134. Long-Chain-Fatty-Acid Coenzyme A Ligase
   atp c10h12n5o13p3 + CoA + 9e-tetradecenoic acid (n-c14:1) ⇌ amp c10h12n5o7p + diphosphate + 9e-tetradecenoyl coenzyme a  (cytosol)
   Genes: Acsl4 or Acsbg1 or Acsl3 or Acsbg2 or Slc27a2 or Acsl1 or Acsl6 or Acsl5

1135. Palmitoyl Coenzyme A Hydrolase
   h2o + 9e-tetradecenoyl coenzyme a → H+ + CoA + 9e-tetradecenoic acid (n-c14:1)  (cytosol)
   Genes: LOC100753222 or LOC100753824 or Acot7 or Baat or LOC100756541 or Them5 or Them4 or LOC100772859 or LOC100773433 or LOC118238884

1136. Long-Chain-Fatty-Acid Coenzyme A Ligase
   atp c10h12n5o13p3 + CoA + 7z-hexadecenoic acid ⇌ amp c10h12n5o7p + diphosphate + 7z-hexadecenoyl coenzyme a  (cytosol)
   Genes: Acsl4 or Acsbg1 or Acsl3 or Acsbg2 or Slc27a2 or Acsl1 or Acsl6 or Acsl5

1137. Palmitoyl Coenzyme A Hydrolase
   h2o + 7z-hexadecenoyl coenzyme a → H+ + CoA + 7z-hexadecenoic acid  (cytosol)
   Genes: LOC100753222 or LOC100753824 or Acot7 or Baat or LOC100756541 or Them5 or Them4 or LOC100772859 or LOC100773433 or LOC118238884

1138. Long-Chain-Fatty-Acid Coenzyme A Ligase
   atp c10h12n5o13p3 + CoA + 10z-heptadecenoic acid ⇌ amp c10h12n5o7p + diphosphate + 10z-heptadecenoyl coenzyme a  (cytosol)
   Genes: Acsl4 or Acsbg1 or Acsl3 or Acsbg2 or Slc27a2 or Acsl1 or Acsl6 or Acsl5

1139. Palmitoyl Coenzyme A Hydrolase
   h2o + 10z-heptadecenoyl coenzyme a → H+ + CoA + 10z-heptadecenoic acid  (cytosol)
   Genes: LOC100753222 or LOC100753824 or Acot7 or Baat or LOC100756541 or Them5 or Them4 or LOC100772859 or LOC100773433 or LOC118238884

1140. Long-Chain-Fatty-Acid Coenzyme A Ligase
   atp c10h12n5o13p3 + CoA + 9z-heptadecenoic acid ⇌ amp c10h12n5o7p + diphosphate + 9z-heptadecenoyl coenzyme a  (cytosol)
   Genes: Acsl4 or Acsbg1 or Acsl3 or Acsbg2 or Slc27a2 or Acsl1 or Acsl6 or Acsl5

1141. Palmitoyl Coenzyme A Hydrolase
   h2o + 9z-heptadecenoyl coenzyme a → H+ + CoA + 9z-heptadecenoic acid  (cytosol)
   Genes: LOC100753222 or LOC100753824 or Acot7 or Baat or LOC100756541 or Them5 or Them4 or LOC100772859 or LOC100773433 or LOC118238884

1142. Long-Chain-Fatty-Acid Coenzyme A Ligase
   atp c10h12n5o13p3 + CoA + 11-cis-eicosenoate ⇌ amp c10h12n5o7p + diphosphate + 11-cis-eicosenoyl-coa  (cytosol)
   Genes: Acsl4 or Acsbg1 or Acsl3 or Acsbg2 or Slc27a2 or Acsl1 or Acsl6 or Acsl5

1143. RE3238
   h2o + 11-cis-eicosenoyl-coa ⇌ H+ + CoA + 11-cis-eicosenoate  (cytosol)

1144. fatty-acid--CoA ligase (n-C22:1)
   atp c10h12n5o13p3 + CoA + 13z)-13-docosenoic acid → amp c10h12n5o7p + diphosphate + Docosenoyl-CoA  (cytosol)
   Genes: Acsl4 or Acsbg1 or Acsl3 or Acsbg2 or Slc27a2 or Acsl1 or Acsl6 or Acsl5

1145. acyl-coenzyme A thioesterase (n-C22:1CoA)
   h2o + Docosenoyl-CoA ⇌ H+ + CoA + 13z)-13-docosenoic acid  (cytosol)
   Genes: Acot7 or Acot11 or Acot13 or LOC100773433

1146. Long-Chain-Fatty-Acid Coenzyme A Ligase
   atp c10h12n5o13p3 + CoA + tricosanoic acid ⇌ amp c10h12n5o7p + diphosphate + tricosanoyl coenzyme a  (cytosol)
   Genes: Acsl4 or Acsbg1 or Acsl3 or Acsbg2 or Slc27a2 or Acsl1 or Acsl6 or Acsl5

1147. Palmitoyl Coenzyme A Hydrolase
   h2o + tricosanoyl coenzyme a → H+ + CoA + tricosanoic acid  (cytosol)
   Genes: LOC100753222 or LOC100753824 or Acot7 or Baat or LOC100756541 or Them5 or Them4 or LOC100772859 or LOC100773433 or LOC118238884

1148. Long-Chain-Fatty-Acid Coenzyme A Ligase
   atp c10h12n5o13p3 + CoA + 10z,13z,16z,19z-docosatetraenoic acid ⇌ amp c10h12n5o7p + diphosphate + all-cis-10,13,16,19-docosatetraenoyl-coa  (cytosol)
   Genes: Acsl4 or Acsbg1 or Acsl3 or Acsbg2 or Slc27a2 or Acsl1 or Acsl6 or Acsl5

1149. Palmitoyl Coenzyme A Hydrolase
   h2o + all-cis-10,13,16,19-docosatetraenoyl-coa → H+ + CoA + 10z,13z,16z,19z-docosatetraenoic acid  (cytosol)
   Genes: LOC100753222 or LOC100753824 or Acot7 or Baat or LOC100756541 or Them5 or Them4 or LOC100772859 or LOC100773433 or LOC118238884

1150. Long-Chain-Fatty-Acid Coenzyme A Ligase
   atp c10h12n5o13p3 + CoA + 12z,15z,18z,21z-tetracosatetraenoic acid ⇌ amp c10h12n5o7p + diphosphate + all-cis-12,15,18,21-tetracosatetraenoyl-coa  (cytosol)
   Genes: Acsl4 or Acsbg1 or Acsl3 or Acsbg2 or Slc27a2 or Acsl1 or Acsl6 or Acsl5

1151. Palmitoyl Coenzyme A Hydrolase
   h2o + all-cis-12,15,18,21-tetracosatetraenoyl-coa → H+ + CoA + 12z,15z,18z,21z-tetracosatetraenoic acid  (cytosol)
   Genes: LOC100753222 or LOC100753824 or Acot7 or Baat or LOC100756541 or Them5 or Them4 or LOC100772859 or LOC100773433 or LOC118238884

1152. Long-Chain-Fatty-Acid Coenzyme A Ligase
   atp c10h12n5o13p3 + CoA + 11z,14z-eicosadienoic acid ⇌ amp c10h12n5o7p + diphosphate + cis,cis-11,14-eicosadienoyl-coa  (cytosol)
   Genes: Acsl4 or Acsbg1 or Acsl3 or Acsbg2 or Slc27a2 or Acsl1 or Acsl6 or Acsl5

1153. Palmitoyl Coenzyme A Hydrolase
   h2o + cis,cis-11,14-eicosadienoyl-coa → H+ + CoA + 11z,14z-eicosadienoic acid  (cytosol)
   Genes: LOC100753222 or LOC100753824 or Acot7 or Baat or LOC100756541 or Them5 or Them4 or LOC100772859 or LOC100773433 or LOC118238884

1154. Long-Chain-Fatty-Acid Coenzyme A Ligase
   atp c10h12n5o13p3 + CoA + 13z,16z-docosadienoic acid ⇌ amp c10h12n5o7p + diphosphate + 13z,16z-docosadienoyl coenzyme a  (cytosol)
   Genes: Acsl4 or Acsbg1 or Acsl3 or Acsbg2 or Slc27a2 or Acsl1 or Acsl6 or Acsl5

1155. Palmitoyl Coenzyme A Hydrolase
   h2o + 13z,16z-docosadienoyl coenzyme a → H+ + CoA + 13z,16z-docosadienoic acid  (cytosol)
   Genes: LOC100753222 or LOC100753824 or Acot7 or Baat or LOC100756541 or Them5 or Them4 or LOC100772859 or LOC100773433 or LOC118238884

1156. Long-Chain-Fatty-Acid Coenzyme A Ligase
   atp c10h12n5o13p3 + CoA + 10z,13z,16z-docosatriynoic acid ⇌ amp c10h12n5o7p + diphosphate + cis,cis,cis-10,13,16-docosatrienoyl-coa  (cytosol)
   Genes: Acsl4 or Acsbg1 or Acsl3 or Acsbg2 or Slc27a2 or Acsl1 or Acsl6 or Acsl5

1157. Palmitoyl Coenzyme A Hydrolase
   h2o + cis,cis,cis-10,13,16-docosatrienoyl-coa → H+ + CoA + 10z,13z,16z-docosatriynoic acid  (cytosol)
   Genes: LOC100753222 or LOC100753824 or Acot7 or Baat or LOC100756541 or Them5 or Them4 or LOC100772859 or LOC100773433 or LOC118238884